One subsystem of KBase model GCF_000968535.2, a genome-scale metabolic model of Methylotuvimicrobium alcaliphilum 20Z: 10 reactions and 11 genes.
The model file names no subsystems; reactions are grouped by the subsystem or pathway that their identifiers have in BiGG, VMH, KEGG or MetaCyc, so a group may be only a fragment of its pathway.

1. UDP-N-acetylmuramate:NADP+ oxidoreductase, EC 1.1.1.158, 1.3.1.98
   NADP + UDP-MurNAc <=> NADPH + H+ + UDP-N-acetylglucosamine enolpyruvate  (cytosol)
   Genes: MEALZ_RS17645

2. Phosphoenolpyruvate:UDP-N-acetyl-D-glucosamine 1-carboxyvinyl-transferase, EC 2.5.1.7
   UDP-N-acetylglucosamine + Phosphoenolpyruvate <=> Phosphate + UDP-N-acetylglucosamine enolpyruvate  (cytosol)
   Genes: MEALZ_RS03100

3. Acetyl-CoA:D-glucosamine-1-phosphate N-acetyltransferase, EC 2.3.1.157
   Acetyl-CoA + D-Glucosamine1-phosphate => CoA + H+ + N-Acetyl-D-glucosamine1-phosphate  (cytosol)
   Genes: MEALZ_RS01660

4. UTP:N-acetyl-alpha-D-glucosamine-1-phosphate uridylyltransferase, EC 2.7.7.23
   UTP + N-Acetyl-D-glucosamine1-phosphate <=> PPi + UDP-N-acetylglucosamine  (cytosol)
   Genes: MEALZ_RS01660

5. UDP-N-acetyl-D-glucosamine 2-epimerase, EC 3.2.1.183, 5.1.3.14
   H2O + UDP-N-acetylglucosamine => UDP + N-Acetyl-D-mannosamine  (cytosol)
   Genes: MEALZ_RS13735

6. phosphoenolpyruvate:N-acetyl-D-mannosamine C-(1-carboxyvinyl)transferase (phosphate-hydrolysing, 2-carboxy-2-oxoethyl-forming), EC 2.5.1.56, 4.1.3.19
   H2O + Phosphoenolpyruvate + N-Acetyl-D-mannosamine => Phosphate + Neu5Ac  (cytosol)
   Genes: MEALZ_RS03605

7. CTP:N-acetylneuraminate cytidylyltransferase, EC 2.7.7.43
   CTP + Neu5Ac => PPi + H+ + CMP-N-acetylneuraminate  (cytosol)
   Genes: MEALZ_RS03540

8. UDP-N-acetyl-D-glucosamine 4-epimerase, EC 5.1.3.2, 5.1.3.7
   UDP-N-acetylglucosamine <=> UDP-N-acetyl-D-galactosamine  (cytosol)
   Genes: MEALZ_RS09315 and MEALZ_RS06505 and MEALZ_RS00325 and MEALZ_RS13435

9. UDP-N-acetyl-D-glucosamine 2-epimerase, EC 5.1.3.14
   UDP-N-acetylglucosamine <=> UDP-N-acetyl-D-mannosamine  (cytosol)
   Genes: MEALZ_RS13735

10. D-Glucosamine 1-phosphate 1,6-phosphomutase, EC 5.4.2.10
   D-Glucosamine1-phosphate <=> D-Glucosamine phosphate  (cytosol)
   Genes: MEALZ_RS08865

Genes: MEALZ_RS03540, MEALZ_RS13735, MEALZ_RS09315, MEALZ_RS06505, MEALZ_RS00325, MEALZ_RS13435, MEALZ_RS03605, MEALZ_RS17645, MEALZ_RS03100, MEALZ_RS01660, MEALZ_RS08865

Subsystem: Amino sugar and nucleotide sugar metabolism